Organism: Saccharomyces cerevisiae S288C
Source: YMDB

Reactions of these enzymes among the pathway's metabolites:
1. PA(14:0/18:1(9Z)) + Hydrogen Ion + Cytidine triphosphate => Pyrophosphate + CDP-DG(14:0/18:1(9Z)); enzyme: Phosphatidate cytidylyltransferase (CDS1), Phosphatidate cytidylyltransferase, mitochondrial (TAM41)
2. CDP-DG(14:0/18:1(9Z)) + Glycerol 3-phosphate => PGP(14:0/18:1(9Z)) + Hydrogen Ion + Cytidine monophosphate; enzyme: CDP-diacylglycerol--glycerol-3-phosphate 3-phosphatidyltransferase (PGS1)
3. PGP(14:0/18:1(9Z)) + Water => Phosphate + PG(14:0/18:1(9Z)); enzyme: Phosphatidylglycerophosphatase GEP4, mitochondrial (GEP4)
4. PG(14:0/18:1(9Z)) + CDP-DG(14:0/18:1(11Z)) => Cytidine monophosphate + Hydrogen Ion + CL(14:0/18:1(9Z)/14:0/18:1(11Z)); enzyme: Cardiolipin synthase (CRD1)
5. CL(14:0/18:1(9Z)/14:0/18:1(11Z)) => 1-MLCL(0:0/16:0/16:0/16:0); enzyme: Cld1p (N1P9W4)
6. 2-MLCL(16:0/16:0/16:0/0:0) => CL(14:0/18:1(9Z)/14:0/18:1(11Z)); enzyme: Taz1p (N1NWI7)

Proteins:
Probable 1-acyl-sn-glycerol-3-phosphate acyltransferase (SLC1, YDL052C, P33333); Glycerol-3-phosphate O-acyltransferase 1 (GPT1, YBL011W, P32784); Glycerol-3-phosphate O-acyltransferase 2 (GPT2, YKR067W, P36148); Lysophospholipid acyltransferase (ALE1, YOR175C, Q08548); CDP-diacylglycerol--glycerol-3-phosphate 3-phosphatidyltransferase (PGS1, YCL004W, P25578); Phosphatidate cytidylyltransferase (CDS1, YBR029C, P38221); Cardiolipin synthase (CRD1, YDL142C, Q07560); Lipase 5 (TGL5, YOR081C, Q12043); Lipase 4 (TGL4, YKR089C, P36165); Phosphatidylglycerophosphatase GEP4, mitochondrial (GEP4, YHR100C, P38812); Taz1p (N1NWI7); Cld1p (N1P9W4); Mitochondrial distribution and morphology protein 35 (MDM35, YKL053C-A, O60200); Mitochondrial distribution and morphology protein 10 (MDM10, YAL010C, P18409); Maintenance of mitochondrial morphology protein 1 (MMM1, YLL006W, P41800); Mitochondrial distribution and morphology protein 34 (MDM34, YGL219C, P53083); Phosphatidate cytidylyltransferase, mitochondrial (TAM41, YGR046W, P53230); Protein UPS1, mitochondrial (UPS1, YLR193C, Q05776); Lysophosphatidic acid:oleoyl-CoA acyltransferase 1 (LOA1, YPR139C, Q06508); Mitochondrial distribution and morphology protein 12 (MDM12, YOL009C, Q92328)

Metabolites:
Coenzyme A; Glycerol 3-phosphate; Pyrophosphate; LPA(16:0/0:0); Cytidine triphosphate; Palmityl-CoA; Dihydroxyacetone phosphate; Cytidine monophosphate; NADPH; NADP; hexadec-2-enoyl-CoA; palmitoyl-CoA; hydron; water; phosphate; PA(16:0/16:1(9Z)); CL(14:0/18:1(9Z)/14:0/18:1(11Z)); 1-MLCL(0:0/16:0/16:0/16:0); 2-MLCL(16:0/16:0/16:0/0:0); CDP-DG(14:0/18:1(11Z)); CDP-DG(14:0/18:1(9Z)); PA(14:0/18:1(9Z)); PGP(14:0/18:1(9Z)); PG(14:0/18:1(9Z)); Glycerone phosphate

Pathway: Cardiolipin Biosynthesis CL(14:0/18:1(9Z)/14:0/18:1(11Z)) (PW009288)